Tropane, piperidine and pyridine alkaloid biosynthesis in Streptococcus pneumoniae (strain CGSP14)
Subsystem of Path2Models BMID000000141636, a genome-scale metabolic model of Streptococcus pneumoniae (strain CGSP14). It holds 4 reactions and 3 genes.
The model assigns no subsystems; reactions are grouped by the KEGG pathway of their KEGG reaction, so a group may be only a fragment of its pathway. Arrows are two-way because the pipeline did not curate directions.

- 2-oxoglutarate + L-phenylalanine <-> keto-phenylpyruvate + L-glutamate in the intracellular. L-Phenylalanine:2-oxoglutarate aminotransferase (EC 2.6.1.1, 2.6.1.24, 2.6.1.42, 2.6.1.5, 2.6.1.57, 2.6.1.58, 2.6.1.60, 2.6.1.7, 2.6.1.9), encoded by MetaCyc_GI38_1542_MONOMER or MetaCyc_GI38_42_MONOMER.
- H2O + L-lysinium(1+) + NAD(+) <-> H(+) + NADH(2-) + NH4(+) + allysine zwitterion in the intracellular. L-Lysine:NAD+ 6-oxidoreductase (deaminating) (EC 1.4.1.18), no gene assigned.
- H(+) + H2O + L-1-piperideine-6-carboxylate <-> allysine zwitterion in the intracellular. (S)-2-Amino-6-oxohexanoate hydro-lyase (spontaneous) (EC 1.4.1.18), no gene assigned.
- H(+) + L-lysinium(1+) <-> CO(2) + cadaverine in the intracellular. L-lysine carboxy-lyase (cadaverine-forming) (EC 4.1.1.18), encoded by MetaCyc_GI38_902_MONOMER.